One subsystem of AGORA2 Streptococcus agalactiae FSL F2 343, a genome-scale metabolic model of Streptococcus agalactiae FSL F2 343, version 2.01: 5 reactions and 7 genes.

reaction | equation | compartment | EC | gene rule | PMID
Alanyl Aminopeptidase (Cys-Gly) | L-cysteinylglycine + H2O => L-cysteine + Glycine | cytosol | 3.4.11.1, 3.4.11.2, 3.4.11.23, 3.4.13.-, 3.4.13.18 | (QOR44_RS04050 or SAG0042_RS112035) or SAG0042_RS113450 or SAG0042_RS121060 | -
Gamma-Glutamylcysteine Synthetase | ATP + L-cysteine + L-glutamate => ADP + gamma-L-Glutamyl-L-cysteine + H+ + phosphate | cytosol | 6.3.2.2 | SAG0042_RS118275 | -
Glutathione Synthetase | ATP + gamma-L-Glutamyl-L-cysteine + Glycine => ADP + Reduced glutathione + H+ + phosphate | cytosol | 6.3.2.3 | SAG0042_RS118275 | -
glutathione disulfide reductase | 2 Reduced glutathione + NADP+ <=> Oxidized glutathione + H+ + NADPH | cytosol | 1.8.1.7 | SAG0042_RS119940 | -
trypanothione:hydroperoxide oxidoreductase | N1,N8-Bis(glutathionyl)spermidine + Hydroperoxide <=> H2O + ROH + Trypanothione disulfide | cytosol | - | ahpC | -

Subsystem: Glutathione metabolism